A KEGG organism pathway
Organism: Calothrix sp. NIES-3974 (Prokaryotes > Bacteria > Cyanobacteriota > Calothrix)
Projected from a reference pathway through KEGG orthologs, so not all of it need apply to this organism.

[Interactions and regulation (reference wiring, genes placed by orthology)]
- NIES3974_17050 [lpxA] activates KDO2-lipid A.

[Genes]
- NIES3974_21940: N-acetylmuramoyl-L-alanine amidase [K01448; EC 3.5.1.28]
- NIES3974_28580: hypothetical protein [K01448; EC 3.5.1.28]
- NIES3974_12600: cell wall hydrolase/autolysin [K01448; EC 3.5.1.28]
- NIES3974_17050: UDP-N-acetylglucosamine acyltransferase [K00677; EC 2.3.1.129]

Name of this pathway: Cationic antimicrobial peptide (CAMP) resistance - Calothrix sp. NIES-3974
KEGG pathway cals01503
Class: Human Diseases > Drug resistance: antimicrobial
